A KEGG organism pathway
Organism: Escherichia coli LY180 (Prokaryotes > Bacteria > Enterobacteria > Escherichia)
Derived from the reference map by orthology, which does not show that the pathway is active here.

Reactions
* Malonyl-CoA + Acyl-carrier protein => Malonyl-[acyl-carrier protein]. Malonyl-CoA + Acyl-carrier protein <=> CoA + Malonyl-[acyl-carrier protein] (R01626, EC 2.3.1.39). Catalysed by [acyl-carrier-protein] S-malonyltransferase: LY180_05665.
* Apo-[acyl-carrier protein] => Acyl-carrier protein. CoA + Apo-[acyl-carrier protein] <=> Adenosine 3',5'-bisphosphate + Acyl-carrier protein (R01625, EC 2.7.8.7). Catalysed by holo-[acyl-carrier protein] synthase: acpS (LY180_13150); enterobactin synthetase component D / holo-[acyl-carrier protein] synthase: LY180_03155.

Other genes on the map
* /: holo-[acyl-carrier protein] synthase [EC:6.3.2.14 2.7.8.7]
* acpP (LY180_05675): acyl carrier protein [K02078]
* LY180_15415: hypothetical protein [K02078]

This pathway is Mycolic acid biosynthesis - Escherichia coli LY180.
KEGG pathway ecol00074
Class: Metabolism > Lipid metabolism
